Valine, leucine and isoleucine degradation;Valine, leucine and isoleucine biosynthesis in an organism or community that the file does not name
Subsystem of universal_model_io (krotlkpt/D_glgC_FBA), a genome-scale metabolic model of an organism or community that the file does not name. It holds 3 reactions.
The model file names no subsystems; reactions are grouped by the subsystem or pathway that their identifiers have in BiGG, VMH, KEGG or MetaCyc, so a group may be only a fragment of its pathway.

1. Branched-chain-amino-acid transaminase, glutamate forming, chloroplast (BCTA_glu_h), EC 2.6.1.42, 2.6.1.6, 2.6.1.67
   2-Oxoglutarate + L-Leucine → 4-Methyl-2-oxopentanoate + L-Glutamate  (chloroplast)

2. Branched-chain-amino-acid transaminase, chloroplast (BCTAh), EC 2.6.1.42
   (S)-3-Methyl-2-oxopentanoate + L-Glutamate → 2-Oxoglutarate + L-Isoleucine  (chloroplast)

3. Branched-chain-amino-acid transaminase, valine forming, chloroplast (BCTA_val_h), EC 2.6.1.42, 2.6.1.6
   2-Oxoglutarate + L-Valine → 3-Methyl-2-oxobutanoate + L-Glutamate  (chloroplast)